# Degradation of aromatic compounds - Lactococcus lactis subsp. lactis IO-1
KEGG pathway lls01220
Organism: Lactococcus lactis subsp. lactis IO-1 (Prokaryotes > Bacteria > Bacilli > Lactococcus)
Genes are placed on KEGG's reference pathway by orthology. The organism may not use every step.
Class: Pathway map

Reactions
2-Hydroxymuconate <=> gamma-Oxalocrotonate (R03966, EC 5.3.2.6). Catalysed by 4-oxalocrotonate tautomerase: xylH (lilo_0461).
Acetaldehyde => Acetyl-CoA. Acetaldehyde + CoA + NAD+ <=> Acetyl-CoA + NADH + H+ (R00228, EC 1.2.1.10). Catalysed by acetaldehyde dehydrogenase / alcohol dehydrogenase: adhE (lilo_2129).
2-Hydroxy-5-methyl-cis,cis-muconate <=> 2-Oxo-5-methyl-cis-muconate (R05389, EC 5.3.2.6). Catalysed by 4-oxalocrotonate tautomerase: xylH.
2-Carboxy-2,5-dihydro-5-oxofuran-2-acetate => 2-Oxo-2,3-dihydrofuran-5-acetate. 2-Carboxy-2,5-dihydro-5-oxofuran-2-acetate <=> 2-Oxo-2,3-dihydrofuran-5-acetate + CO2 (R03470, EC 4.1.1.44). Catalysed by 4-carboxymuconolactone decarboxylase: yphJ (lilo_1465), pcaC (lilo_1966).
1-Hydroxymethylnaphthalene => 1-Naphthaldehyde. 1-Hydroxymethylnaphthalene + NAD+ <=> 1-Naphthaldehyde + NADH + H+ (R06917, EC 1.1.1.1). Catalysed by acetaldehyde dehydrogenase / alcohol dehydrogenase: adhE; alcohol dehydrogenase, propanol-preferring: adhA (lilo_1790).
(2-Naphthyl)methanol => 2-Naphthaldehyde. (2-Naphthyl)methanol + NAD+ <=> 2-Naphthaldehyde + NADH + H+ (R06927, EC 1.1.1.1). Catalysed by acetaldehyde dehydrogenase / alcohol dehydrogenase: adhE; alcohol dehydrogenase, propanol-preferring: adhA.
